Glycerophospholipid metabolism in an organism or community that the file does not name
Subsystem of gimme_rna_output (diCenzo-GC/Tn-Core), a genome-scale metabolic model of an organism or community that the file does not name. It holds 4 reactions and 3 genes.
The model file names no subsystems; reactions are grouped by the subsystem or pathway that their identifiers have in BiGG, VMH, KEGG or MetaCyc, so a group may be only a fragment of its pathway.

1. sn-Glycerol-3-phosphate:(acceptor) 2-oxidoreductase (rxn00616_c0), EC 1.1.5.3, 1.1.99.5
   Glycerol-3-phosphate + FAD → Glycerone-phosphate + FADH2  (cytosol)
   Genes: smc02520
   Note: PROTEIN_ASSOCIATION:glpD;KEGG_RID:R00848;PROTEIN_CLASS:1.1.99.5

2. sn-Glycerol-3-phosphate:NADP+ 2-oxidoreductase (rxn00612_c0), EC 1.1.1.94
   NADP + Glycerol-3-phosphate → H+ + NADPH + Glycerone-phosphate  (cytosol)
   Genes: smc03229
   Note: PROTEIN_ASSOCIATION:gpsA;KEGG_RID:R05680;PROTEIN_CLASS:1.1.1.261

3. sn-Glycerol-3-phosphate:NAD+ 2-oxidoreductase (rxn00611_c0), EC 1.1.1.8, 1.1.1.94
   NAD + Glycerol-3-phosphate → H+ + NADH + Glycerone-phosphate  (cytosol)
   Genes: smc03229
   Note: PROTEIN_ASSOCIATION:gpsA;KEGG_RID:R00842;PROTEIN_CLASS:1.1.1.8

4. CDP-diacylglycerol:choline O-phosphatidyltransferase (rxn06971), EC 2.7.8.24
   Choline + CDP-1,2-dioctadec-11-enoylglycerol → CMP + Lecithin  (cytosol)
   Genes: smc00247
   Note: PROTEIN_ASSOCIATION:pcs;PROTEIN_CLASS:2.7.8.24

Genes: smc02520, smc03229, smc00247